One subsystem of AGORA2 Staphylococcus aureus M0237, a genome-scale metabolic model of Staphylococcus aureus M0237, version 2.01: 7 reactions and 4 genes.

1. 5-aminosalicylic acid acetylation
   5-Aminosalicylic Acid (Mesalamine) [extracellular space] + Acetyl-CoA [cytosol] → N-Acetyl-5-Aminosalicylic Acid [extracellular space] + Coenzyme A [cytosol]
   Genes: 1157017.3.2683_49.peg

2. Glycerone Phosphate Phosphohydrolase (Fostamatinib)
   O2 [extracellular space] + R788 (Fostamatinib) [extracellular space] → Carbon dioxide [extracellular space] + proton [cytosol] + hydrogenphosphate [cytosol] + R406 [extracellular space]
   Genes: 1157017.3.2612.peg

3. Chloramphenicol Microbiota nitroreduction
   Chloramphenicol + proton + Nicotinamide adenine dinucleotide phosphate - reduced ⇌ Water + Nicotinamide adenine dinucleotide phosphate + Nitrosochloramphenicol  (cytosol)
   Genes: 1157017.3.2506.peg

4. Clonazepam Microbiota nitroreduction
   Clonazepam + 3 proton + 3 Nicotinamide adenine dinucleotide phosphate - reduced ⇌ 7-Aminoclonazepam + 2 Water + 3 Nicotinamide adenine dinucleotide phosphate  (cytosol)
   Genes: 1157017.3.2506.peg

5. Cytidine Deaminase (Gemcitabine)
   Gemcitabine + Water + proton → 2,2-Difluorodeoxyuridine + Ammonium  (cytosol)
   Genes: 1157017.3.1629.peg

6. 5-aminosalicylic acid acetylation
   Acetyl-CoA [cytosol] + Isoniazid [extracellular space] ⇌ N-Acetylisoniazid [extracellular space] + Coenzyme A [cytosol]
   Genes: 1157017.3.2683_49.peg

7. Nitrazepam Microbiota nitroreduction
   3 proton + 3 Nicotinamide adenine dinucleotide phosphate - reduced + Nitrazepam, Benzalin, Neozepam ⇌ 7-Amino Nitrozepam + 2 Water + 3 Nicotinamide adenine dinucleotide phosphate  (cytosol)
   Genes: 1157017.3.2506.peg

Genes: 1157017.3.2683_49.peg, 1157017.3.2612.peg, 1157017.3.2506.peg, 1157017.3.1629.peg

Subsystem: Drug metabolism